Purine metabolism in Bartonella grahamii (strain as4aup)
Subsystem of Path2Models BMID000000140770, a genome-scale metabolic model of Bartonella grahamii (strain as4aup). It holds 59 reactions and 70 genes.
The model assigns no subsystems; reactions are grouped by the KEGG pathway of their KEGG reaction, so a group may be only a fragment of its pathway. Arrows are two-way because the pipeline did not curate directions.

reaction | equation | compartment | EC | gene rule | PMID
MNXR4545_i: ATP:pyruvate 2-O-phosphotransferase | pyruvate + ATP <-> H(+) + ADP + phosphoenolpyruvate | intracellular | 2.7.1.40 | Bgr_18560 or Bgr_06360 or MetaCyc_GJI6_1849_MONOMER | -
MNXR59149_i: GTP:pyruvate 2-O-phosphotransferase | H(+) + pyruvate + GTP <-> H(+) + GDP(2-) + phosphoenolpyruvate | intracellular | 2.7.1.40 | Bgr_18560 or Bgr_06360 | -
MNXR55888_i: 2'-Deoxyguanosine 5'-diphosphate:oxidized-thioredoxin 2'-oxidoreductase | thioredoxin + GDP(2-) <-> thioredoxin disulfide + H2O + dGDP | intracellular | 1.17.4.1 | Bgr_02040 or Bgr_02050 or MetaCyc_GJI6_204_MONOMER or MetaCyc_GJI6_205_MONOMER | -
MNXR55214_i: ATP:dGMP phosphotransferase | dGDP + ADP <-> ATP + dGMP(2-) | intracellular | 2.7.4.12, 2.7.4.8 | Bgr_06220 | -
MNXR3894_i: 2'-Deoxyguanosine 5'-triphosphate diphosphohydrolase | H2O + dGTP(3-) <-> H(+) + diphosphate(3-) + dGMP(2-) | intracellular | 3.5.4.25, 3.6.1.-, 3.6.1.19, 3.6.1.23, 3.6.1.55, 3.6.1.56 | Bgr_00530 | -
MNXR55597_i: 5-phosphoribosylamine:diphosphate phospho-alpha-D-ribosyltransferase (glutamate-amidating) | H2O + L-glutamine zwitterion + 5-phosphoribosyl diphosphate <-> diphosphate(3-) + 5-phosphonato-D-ribosylaminium(1-) + L-glutamate | intracellular | 2.4.2.14 | Bgr_06080 or MetaCyc_GJI6_606_MONOMER | -
MNXR32727_i: Xanthosine-5'-phosphate:L-glutamine amido-ligase (AMP-forming) | H2O + 5'-xanthylate(2-) + ATP + L-glutamine zwitterion <-> 2 H(+) + diphosphate(3-) + GMP(3-) + AMP + L-glutamate | intracellular | 6.3.4.1, 6.3.5.2 | Bgr_01910 or Bgr_19680 or MetaCyc_GJI6_191_MONOMER or MetaCyc_GJI6_1960_MONOMER | -
MNXR55855_i: 5'-Phosphoribosylformylglycinamide:L-glutamine amido-ligase (ADP-forming) | H2O + ATP + L-glutamine zwitterion + N(2)-formyl-N(1)-(5-phospho-D-ribosyl)glycinamide(2-) <-> H(+) + 2-(Formamido)-N1-(5-prime-phosphoribosyl)acetamidine + ADP + L-glutamate + phosphate | intracellular | 6.3.5.3 | Bgr_11990 or Bgr_12000 or Bgr_12010 or MetaCyc_GJI6_1198_MONOMER or MetaCyc_GJI6_1199_MONOMER or MetaCyc_GJI6_1200_MONOMER | -
MNXR55853_i: 2-(Formamido)-N1-(5-phosphoribosyl)acetamidine cyclo-ligase (ADP-forming) | H(+) + ATP + 2-(Formamido)-N1-(5-prime-phosphoribosyl)acetamidine <-> H(+) + 5-amino-1-(5-phosphonato-D-ribosyl)imidazol-3-ium + ADP + phosphate | intracellular | 6.3.3.1 | Bgr_11890 or MetaCyc_GJI6_1188_MONOMER | -
MNXR590_i: 5-amino-1-(5-phospho-D-ribosyl)imidazole:carbon-dioxide ligase (ADP-forming) | 2 H(+) + 5-carboxylatoamino-1-(5-O-phosphonato-D-ribosyl)imidazole(3-) + ADP + phosphate <-> ATP + 5-amino-1-(5-phosphonato-D-ribosyl)imidazol-3-ium + bicarbonate | intracellular | 6.3.4.18 | Bgr_17240 or MetaCyc_GJI6_1717_MONOMER | -
MNXR592_i: 1-(5-phospho-D-ribosyl)-5-amino-4-imidazolecarboxylate carboxy-lyase | 2 H(+) + 5-amino-1-(5-phosphonato-D-ribosyl)imidazole-4-carboxylate <-> CO(2) + 5-amino-1-(5-phosphonato-D-ribosyl)imidazol-3-ium | intracellular | 4.1.1.21 | MetaCyc_GJI6_1716_MONOMER or MetaCyc_GJI6_1717_MONOMER | -
MNXR1064_i: ATP:carbamate phosphotransferase | 2 H(+) + carbamoyl phosphate(2-) + ADP <-> CO(2) + NH4(+) + ATP | intracellular | 2.7.2.2 | - | -
MNXR2788_i: Xanthosine-5'-phosphate:ammonia ligase (AMP-forming) | 2 H(+) + diphosphate(3-) + GMP(3-) + AMP <-> NH4(+) + 5'-xanthylate(2-) + ATP | intracellular | 6.3.4.1, 6.3.5.2 | Bgr_01910 or Bgr_19680 or MetaCyc_GJI6_191_MONOMER | -
MNXR3100_i: IMP:NAD+ oxidoreductase | H(+) + NADH(2-) + 5'-xanthylate(2-) <-> IMP(2-) + H2O + NAD(+) | intracellular | 1.1.1.205 | Bgr_01890 or MetaCyc_GJI6_189_MONOMER | -
MNXR54990_i: IMP:L-aspartate ligase (GDP-forming) | H(+) + IMP(2-) + L-aspartate(1-) + GTP <-> 2 H(+) + GDP(2-) + N(6)-(1,2-dicarboxylatoethyl)-AMP(4-) + phosphate | intracellular | 6.3.4.4 | Bgr_03860 or MetaCyc_GJI6_386_MONOMER | -
MNXR514_i: N6-(1,2-dicarboxyethyl)AMP AMP-lyase (fumarate-forming) | AMP + fumarate(2-) <-> N(6)-(1,2-dicarboxylatoethyl)-AMP(4-) | intracellular | 4.3.2.2 | Bgr_11960 or MetaCyc_GJI6_1195_MONOMER | -
MNXR55568_i: ATP:GMP phosphotransferase | H(+) + GMP(3-) + ATP <-> GDP(2-) + ADP | intracellular | 2.7.4.8 | Bgr_06220 or MetaCyc_GJI6_620_MONOMER | -
MNXR55843_i: guanosine-3',5'-bis(diphosphate) 3'-diphosphohydrolase | H(+) + guanosine 3',5'-bis(diphosphate) + H2O <-> diphosphate(3-) + GDP(2-) | intracellular | 3.1.7.2 | Bgr_05870 or MetaCyc_GJI6_585_MONOMER | -
MNXR59154_i: polyribonucleotide:phosphate guanylyltransferase | A 3'-phosphopolynucleotide + phosphate <-> GDP(2-) + A 3'-phosphopolynucleotide | intracellular | 2.7.7.8 | Bgr_02200 | -
MNXR59152_i: polyribonucleotide:phosphate adenylyltransferase | A 3'-phosphopolynucleotide + phosphate <-> A 3'-phosphopolynucleotide + ADP | intracellular | 2.7.7.8 | Bgr_02200 | -
MNXR59150_i: ATP:polynucleotide adenylyltransferase | ATP + A 3'-phosphopolynucleotide <-> diphosphate(3-) + A 3'-phosphopolynucleotide | intracellular | 2.7.7.19, 2.7.7.48, 2.7.7.6 | Bgr_05860 or Bgr_06930 or Bgr_06940 or Bgr_13020 | -
MNXR59156_i: GTP:RNA guanylyltransferase (DNA-directed) | A 3'-phosphopolynucleotide + GTP <-> diphosphate(3-) + A 3'-phosphopolynucleotide | intracellular | 2.7.7.48, 2.7.7.6 | Bgr_05860 or Bgr_06930 or Bgr_06940 or Bgr_13020 | -
MNXR14582_i: Deoxyadenosine 5'-triphosphate:DNA deoxynucleotidyltransferase (DNA-directed) | diphosphate(3-) + DNA <-> dATP + DNA | intracellular | 2.7.7.7 | Bgr_00050 or Bgr_00060 or Bgr_01170 or Bgr_02420 or Bgr_06290 or Bgr_10820 or Bgr_12130 or Bgr_19830 | -
MNXR55765_i: ATP:dADP phosphotransferase | ATP + dADP <-> dATP + ADP | intracellular | 2.7.4.6 | Bgr_06360 or Bgr_18560 or MetaCyc_GJI6_634_MONOMER | -
MNXR59224_i: dATP:pyruvate 2-O-phosphotransferase | pyruvate + dATP <-> H(+) + dADP + phosphoenolpyruvate | intracellular | 2.7.1.40 | Bgr_18560 or Bgr_06360 | -
MNXR55886_i: 2'-Deoxyadenosine 5'-diphosphate:oxidized-thioredoxin 2'-oxidoreductase | thioredoxin + ADP <-> thioredoxin disulfide + H2O + dADP | intracellular | 1.17.4.1 | Bgr_02040 or Bgr_02050 | -
MNXR55198_i: ATP:dAMP phosphotransferase | dADP + ADP <-> ATP + dAMP | intracellular | 2.7.4.11, 2.7.4.3 | Bgr_13050 | -
MNXR59293_i: dGTP:pyruvate 2-O-phosphotransferase | pyruvate + dGTP(3-) <-> H(+) + dGDP + phosphoenolpyruvate | intracellular | 2.7.1.40 | Bgr_18560 or Bgr_06360 | -
MNXR55762_i: ATP:dGDP phosphotransferase | H(+) + ATP + dGDP <-> dGTP(3-) + ADP | intracellular | 2.7.4.6 | Bgr_06360 or Bgr_18560 or MetaCyc_GJI6_634_MONOMER | -
MNXR14583_i: Deoxyguanosine 5'-triphosphate:DNA deoxynucleotidyltransferase (DNA-directed) | diphosphate(3-) + DNA <-> dGTP(3-) + DNA | intracellular | 2.7.7.7 | Bgr_00050 or Bgr_00060 or Bgr_01170 or Bgr_02420 or Bgr_06290 or Bgr_10820 or Bgr_12130 or Bgr_19830 | -
MNXR3905_i: dGTP triphosphohydrolase | H2O + dGTP(3-) <-> H(+) + triphosphate(4-) + 2'-deoxyguanosine | intracellular | 3.1.5.1 | Bgr_12200 | -
MNXR3904_i: Inosine 5'-triphosphate pyrophosphohydrolase | H2O + ITP(3-) <-> H(+) + diphosphate(3-) + IMP(2-) | intracellular | 3.6.1.-, 3.6.1.19, 3.6.1.8 | Bgr_11620 or Bgr_00530 | -
MNXR3099_i: IMP 1,2-hydrolase (decyclizing) | IMP(2-) + H2O <-> 5-formamido-1-(5-phospho-D-ribosyl)imidazole-4-carboxamide(2-) | intracellular | 2.1.2.3, 3.5.4.10 | Bgr_19560 or MetaCyc_GJI6_1948_MONOMER | -
MNXR588_i: 10-Formyltetrahydrofolate:5'-phosphoribosyl-5-amino-4-imidazolecarboxamide formyltransferase | 10-formyltetrahydrofolate(2-) + 5-amino-1-(5-phospho-D-ribosyl)imidazole-4-carboxamide(2-) <-> 5-formamido-1-(5-phospho-D-ribosyl)imidazole-4-carboxamide(2-) + (6S)-5,6,7,8-tetrahydrofolate | intracellular | 2.1.2.3 | Bgr_19560 or Bgr_01330 or Bgr_11900 or MetaCyc_GJI6_1948_MONOMER | -
MNXR589_i: 5-formaminoimidazole-4-carboxamide-1-beta-D-ribofuranosyl 5'-monophosphate synthetase | ATP + 5-amino-1-(5-phospho-D-ribosyl)imidazole-4-carboxamide(2-) + formate <-> 5-formamido-1-(5-phospho-D-ribosyl)imidazole-4-carboxamide(2-) + ADP + phosphate | intracellular | 6.3.4.- | Bgr_19560 | -
MNXR2551_i: 10-Formyltetrahydrofolate:5'-phosphoribosylglycinamide formyltransferase | H(+) + N(2)-formyl-N(1)-(5-phospho-D-ribosyl)glycinamide(2-) + (6S)-5,6,7,8-tetrahydrofolate <-> 10-formyltetrahydrofolate(2-) + N(1)-(5-phospho-D-ribosyl)glycinamide(1-) | intracellular | 2.1.2.2 | Bgr_11900 or Bgr_01330 or Bgr_19560 or MetaCyc_GJI6_1189_MONOMER | -
MNXR4421_i: 5-Phospho-D-ribosylamine:glycine ligase (ADP-forming) | H(+) + N(1)-(5-phospho-D-ribosyl)glycinamide(1-) + ADP + phosphate <-> glycine + ATP + 5-phosphonato-D-ribosylaminium(1-) | intracellular | 6.3.4.13 | Bgr_04590 or MetaCyc_GJI6_459_MONOMER | -
MNXR3897_i: GTP diphosphohydrolase (diphosphate-forming) | H2O + GTP <-> H(+) + diphosphate(3-) + GMP(3-) | intracellular | 3.5.4.25, 3.6.1.19, 3.6.1.55, 3.6.1.8, 3.6.1.9 | Bgr_11620 or Bgr_00530 | -
MNXR55611_i: GMP:diphosphate 5-phospho-alpha-D-ribosyltransferase | guanine + 5-phosphoribosyl diphosphate <-> diphosphate(3-) + GMP(3-) | intracellular | 2.4.2.22, 2.4.2.7, 2.4.2.8 | - | -
MNXR3896_i: XTP pyrophosphohydrolase | H(+) + diphosphate(3-) + 5'-xanthylate(2-) <-> XTP(3-) + H2O | intracellular | 3.6.1.-, 3.6.1.19 | Bgr_00530 | -
MNXR3901_i: ATP diphosphohydrolase (diphosphate-forming) | H2O + ATP <-> H(+) + diphosphate(3-) + AMP | intracellular | 3.6.1.8, 6.5.1.1, 6.5.1.3 | Bgr_11620 | -
MNXR55792_i: 2'-Deoxyinosine-5'-triphosphate pyrophosphohydrolase | dITP + H2O <-> H(+) + diphosphate(3-) + dIMP | intracellular | 3.6.1.-, 3.6.1.19 | Bgr_00530 | -
MNXR54984_i: AMP:diphosphate phospho-D-ribosyltransferase | adenine + 5-phosphoribosyl diphosphate <-> diphosphate(3-) + AMP | intracellular | 2.4.2.7, 2.4.2.8 | - | -
MNXR55757_i: ATP:GDP phosphotransferase | H(+) + GTP + ADP <-> ATP + GDP(2-) | intracellular | 2.7.4.6, 2.7.4.8 | Bgr_06360 or Bgr_18560 or MetaCyc_GJI6_634_MONOMER | -
MNXR55786_i: GTP phosphohydrolase | H(+) + H2O + GTP <-> H(+) + GDP(2-) + phosphate | intracellular | 3.6.1.15, 3.6.1.3, 3.6.1.5, 3.6.5.-, 3.6.5.1, 3.6.5.2, 3.6.5.3, 3.6.5.4, 3.6.5.5, 3.6.5.6, 3.6.5.n1 | MetaCyc_GJI6_165_MONOMER | -
MNXR55861_i: ATP:D-ribose-5-phosphate diphosphotransferase | H(+) + AMP + 5-phosphoribosyl diphosphate <-> ATP + D-ribose 5-phosphate | intracellular | 2.7.6.1 | Bgr_05390 or MetaCyc_GJI6_538_MONOMER | -
MNXR55844_i: D-Ribose 1,5-phosphomutase | alpha-D-ribose 1-phosphate(2-) <-> D-ribose 5-phosphate | intracellular | 5.4.2.2, 5.4.2.7 | Bgr_15070 | -
MNXR515_i: 1-(5'-Phosphoribosyl)-5-amino-4-(N-succinocarboxamide)-imidazole AMP-lyase | (2S)-2-[5-amino-1-(5-O-phosphonato-beta-D-ribosyl)imidazole-4-carboxamido]succinate <-> 5-amino-1-(5-phospho-D-ribosyl)imidazole-4-carboxamide(2-) + fumarate(2-) | intracellular | 4.3.2.2 | Bgr_11960 or MetaCyc_GJI6_1195_MONOMER | -
MNXR4425_i: 1-(5-Phosphoribosyl)-5-amino-4-carboxyimidazole:L-aspartate ligase (ADP-forming) | H(+) + (2S)-2-[5-amino-1-(5-O-phosphonato-beta-D-ribosyl)imidazole-4-carboxamido]succinate + ADP + phosphate <-> ATP + L-aspartate(1-) + 5-amino-1-(5-phosphonato-D-ribosyl)imidazole-4-carboxylate | intracellular | 6.3.2.6 | Bgr_11980 or MetaCyc_GJI6_1197_MONOMER | -
MNXR591_i: 5-carboxyamino-1-(5-phospho-D-ribosyl)imidazole carboxymutase | 5-amino-1-(5-phosphonato-D-ribosyl)imidazole-4-carboxylate <-> 5-carboxylatoamino-1-(5-O-phosphonato-D-ribosyl)imidazole(3-) | intracellular | 5.4.99.18 | Bgr_17230 or MetaCyc_GJI6_1716_MONOMER | -
MNXR883_i: ATP:ADP phosphatransferase | ATP + ADP <-> ATP + ADP | intracellular | 2.4.2.12, 2.7.4.6, 3.6.4.10 | Bgr_06360 or Bgr_18560 | -
MNXR479_i: ATP:AMP phosphotransferase | AMP + ATP <-> 2 ADP | intracellular | 2.7.4.3 | Bgr_13050 or MetaCyc_GJI6_1302_MONOMER | -
MNXR55766_i: ATP:IDP phosphotransferase | H(+) + ATP + IDP <-> ITP(3-) + ADP | intracellular | 2.7.4.6 | Bgr_06360 | -
MNXR55609_i: guanosine 3'-diphosphate 5'-triphosphate 5'-phosphohydrolase | 2 H(+) + guanosine 3',5'-bis(diphosphate) + phosphate <-> H(+) + guanosine 3'-diphosphate 5'-triphosphate + H2O | intracellular | 3.6.1.11, 3.6.1.40 | Bgr_01630 or Bgr_12090 | -
MNXR55610_i: ATP:GTP 3'-diphosphotransferase | H(+) + AMP + guanosine 3'-diphosphate 5'-triphosphate <-> ATP + GTP | intracellular | 2.7.6.5 | MetaCyc_GJI6_585_MONOMER | -
MNXR892_i: ATP phosphohydrolase | H2O + ATP <-> H(+) + ADP + phosphate | intracellular | 3.6.3.6 | Bgr_11620 or MetaCyc_GJI6_1379_MONOMER | -
MNXR55758_i: ATP:dIDP phosphotransferase | dIDP + ATP <-> dITP + ADP | intracellular | 2.7.4.6 | Bgr_06360 | -
MNXR4522_i: Adenosine:phosphate alpha-D-ribosyltransferase | adenosine + phosphate <-> adenine + alpha-D-ribose 1-phosphate(2-) | intracellular | 2.4.2.1, 2.4.2.28 | - | -
MNXR4524_i: guanosine:phosphate alpha-D-ribosyltransferase | guanine + alpha-D-ribose 1-phosphate(2-) <-> guanosine + phosphate | intracellular | 2.4.2.1, 2.4.2.15 | - | -